Path2Models BMID000000142297: Caprolactam degradation
Organism: Arthrobacter sp. Rue61a
4 reactions and 7 genes.
The model assigns no subsystems; reactions are grouped by the KEGG pathway of their KEGG reaction, so a group may be only a fragment of its pathway. Arrows are two-way because the pipeline did not curate directions.

reaction | equation | compartment | EC | gene rule | PMID
MNXR60329_i: (3S)-3-hydroxyacyl-CoA hydro-lyase | H2O + 2,3-didehydroadipoyl-CoA <=> 3-hydroxyadipyl-CoA | intracellular | 4.2.1.17 | ARUE_c04700 or ARUE_c04720 | -
MNXR60328_i: (S)-3-hydroxyacyl-CoA:NAD+ oxidoreductase | H(+) + NADH(2-) + 3-oxoadipyl-CoA(5-) <=> 3-hydroxyadipyl-CoA + NAD(+) | intracellular | 1.1.1.157, 1.1.1.35 | ARUE_c10570 or ARUE_c33960 | -
MNXR6968_i: 6-oxohexanoate:NADP oxidoreductase | H2O + NADP(+) + 6-oxohexanoate <=> 2 H(+) + adipate(2-) + NADPH | intracellular | 1.2.1.4, 1.2.1.63 | ARUE_232p01560 or ARUE_c34530 | -
MNXR15422_i: epsilon-Caprolactone lactonohydrolase | H2O + hexano-6-lactone <=> H(+) + 6-hydroxyhexanoate | intracellular | 3.1.1.-, 3.1.1.17 | ARUE_c05350 | -

Genes: ARUE_c04700, ARUE_c04720, ARUE_c10570, ARUE_c33960, ARUE_232p01560, ARUE_c34530, ARUE_c05350